One subsystem of AGORA2 Enterococcus faecalis AR01 DG, a genome-scale metabolic model of Enterococcus faecalis AR01 DG, version 2.01: 3 reactions.

- 2 H2O + Kestose (2 fru, 1 glc inulin-type fructo-oligosaccharide) => 2 D-Fructose + D-glucose in the extracellular space. Beta-2-1 fructan degradation, extracellular (EC 3.2.1.65), no gene assigned.
- 4 H2O + Kestopentaose (4 fru, 1 glc inulin-type fructo-oligosaccharide) => 4 D-Fructose + D-glucose in the extracellular space. Beta-2-1 fructan degradation, extracellular (EC 3.2.1.65), no gene assigned.
- 3 H2O + Kestotetraose (3 fru, 1 glc inulin-type fructo-oligosaccharide) => 3 D-Fructose + D-glucose in the extracellular space. Beta-2-1 fructan degradation, extracellular (EC 3.2.1.65), no gene assigned.

Subsystem: Plant polysaccharide degradation